Non-homologous end-joining - Microbacterium sp. PAMC22086
KEGG pathway mipp03450
Organism: Microbacterium sp. PAMC22086 (Prokaryotes > Bacteria > Actinomycetota > Microbacterium)
Projected from a reference pathway through KEGG orthologs, so not all of it need apply to this organism.
Only part of this genome's gene assignments is listed here.
Class: Genetic Information Processing > Replication and repair

Genes
ligD (KY497_14990): bifunctional non-homologous end joining protein LigD [K01971; EC 6.5.1.1]
ligD (KY497_15850): bifunctional non-homologous end joining protein LigD [K01971; EC 6.5.1.1]
